One subsystem of bin_41 (hariszaf/microbetag), a genome-scale metabolic model of an organism or community that the file does not name: 90 reactions and 9 genes.
The model file names no subsystems; reactions are grouped by the subsystem or pathway that their identifiers have in BiGG, VMH, KEGG or MetaCyc, so a group may be only a fragment of its pathway.

- 2-Acyl-sn-glycero-3-phosphoethanolamine (n-C14:0) + ATP + Tetradecanoate (n-C14:0) => AMP + Phosphatidylethanolamine (ditetradecanoyl, n-C14:0) + Diphosphate in the cytosol. 2-acyl-glycerophospho-ethanolamine acyltransferase (n-C14:0), encoded by bin_41_peg_3146.
- 2-Acyl-sn-glycero-3-phosphoethanolamine (n-C16:0) + ATP + Hexadecanoate (n-C16:0) => AMP + Phosphatidylethanolamine (dihexadecanoyl, n-C16:0) + Diphosphate in the cytosol. 2-acyl-glycerophospho-ethanolamine acyltransferase (n-C16:0) (EC 2.3.1.40), encoded by bin_41_peg_3146.
- 2-Acyl-sn-glycero-3-phosphoethanolamine (n-C18:0) + ATP + Octadecanoate (n-C18:0) => AMP + Phosphatidylethanolamine (dioctadecanoyl, n-C18:0) + Diphosphate in the cytosol. 2-acyl-glycerophospho-ethanolamine acyltransferase (n-C18:0) (EC 2.3.1.40), encoded by bin_41_peg_3146.
- 2-Acyl-sn-glycero-3-phosphoethanolamine (n-C18:1) + ATP + Octadecenoate (n-C18:1) => AMP + Phosphatidylethanolamine (dioctadec-11-enoyl, n-C18:1) + Diphosphate in the cytosol. 2-acyl-glycerophospho-ethanolamine acyltransferase (n-C18:1), encoded by bin_41_peg_3146.
- 2-Acyl-sn-glycero-3-phosphoglycerol (n-C14:0) + ATP + Tetradecanoate (n-C14:0) => AMP + Phosphatidylglycerol (ditetradecanoyl, n-C14:0) + Diphosphate in the cytosol. 2-acyl-glycerophospho-glycerol acyltransferase (n-C14:0), encoded by bin_41_peg_3146.
- 2-Acyl-sn-glycero-3-phosphoglycerol (n-C16:0) + ATP + Hexadecanoate (n-C16:0) => AMP + Phosphatidylglycerol (dihexadecanoyl, n-C16:0) + Diphosphate in the cytosol. 2-acyl-glycerophospho-glycerol acyltransferase (n-C16:0), encoded by bin_41_peg_3146.
- 2 Phosphatidylglycerol (dihexadecanoyl, n-C16:0) <=> Cardiolipin (tetrahexadecanoyl, n-C16:0) + Glycerol in the cytosol. Cardiolipin synthase (n-C16:0), encoded by bin_41_peg_5938.
- 2-Acyl-sn-glycero-3-phosphoglycerol (n-C18:0) + ATP + Octadecanoate (n-C18:0) => AMP + Phosphatidylglycerol (dioctadecanoyl, n-C18:0) + Diphosphate in the cytosol. 2-acyl-glycerophospho-glycerol acyltransferase (n-C18:0), encoded by bin_41_peg_3146.
- 2-Acyl-sn-glycero-3-phosphoglycerol (n-C18:1) + ATP + Octadecenoate (n-C18:1) => AMP + Phosphatidylglycerol (dioctadec-11-enoyl, n-C18:1) + Diphosphate in the cytosol. 2-acyl-glycerophospho-glycerol acyltransferase (n-C18:1), encoded by bin_41_peg_3146.
- Dodecanoyl-ACP (n-C12:0ACP) + H+ + Phosphate => Acyl carrier protein + Dodecanoly-phosphate (n-C12:0) in the cytosol. Acyl-(acyl carrier protein):phosphate acyltransferase (C12:0), encoded by bin_41_peg_4782.
- Dodecanoly-phosphate (n-C12:0) + H2O => Dodecanoate (n-C12:0) + 2 H+ + Phosphate in the cytosol. Acylphosphatase (C12:0), no gene assigned.
- 2-Acyl-sn-glycero-3-phosphoethanolamine (n-C12:0) + ATP + Dodecanoate (n-C12:0) => AMP + Phosphatidylethanolamine (didodecanoyl, n-C12:0) + Diphosphate in the cytosol. 2-acyl-glycerophospho-ethanolamine acyltransferase (n-C12:0), encoded by bin_41_peg_3146.
- 2-Acyl-sn-glycero-3-phosphoglycerol (n-C12:0) + ATP + Dodecanoate (n-C12:0) => AMP + Phosphatidylglycerol (didodecanoyl, n-C12:0) + Diphosphate in the cytosol. 2-acyl-glycerophospho-glycerol acyltransferase (n-C12:0), encoded by bin_41_peg_3146.
- H+ + Phosphate + Cis-tetradec-7-enoyl-[acyl-carrier protein] (n-C14:1) => Acyl carrier protein + Tetradecanoyl-phosphate (n-C14:1) in the cytosol. Acyl-(acyl carrier protein):phosphate acyltransferase (C14:1), encoded by bin_41_peg_4782.
- H2O + Tetradecanoyl-phosphate (n-C14:1) => 2 H+ + Phosphate + Tetradecenoate (n-C14:1) in the cytosol. Acylphosphatase (C14:1), no gene assigned.
- 2-Acyl-sn-glycero-3-phosphoethanolamine (n-C14:1) + ATP + Tetradecenoate (n-C14:1) => AMP + Phosphatidylethanolamine (ditetradec-7-enoyl, n-C14:1) + Diphosphate in the cytosol. 2-acyl-glycerophospho-ethanolamine acyltransferase (n-C14:1), encoded by bin_41_peg_3146.
- 2-Acyl-sn-glycero-3-phosphoglycerol (n-C14:1) + ATP + Tetradecenoate (n-C14:1) => AMP + Phosphatidylglycerol (ditetradec-7-enoyl, n-C14:1) + Diphosphate in the cytosol. 2-acyl-glycerophospho-glycerol acyltransferase (n-C14:1), encoded by bin_41_peg_3146.
- H+ + Cis-hexadec-9-enoyl-[acyl-carrier protein] (n-C16:1) + Phosphate => Acyl carrier protein + Hexadecanoyl-phosphate (n-C16:1) in the cytosol. Acyl-(acyl carrier protein):phosphate acyltransferase (C16:1), encoded by bin_41_peg_4782.
- H2O + Hexadecanoyl-phosphate (n-C16:1) => 2 H+ + Hexadecenoate (n-C16:1) + Phosphate in the cytosol. Acylphosphatase (C16:1), no gene assigned.
- 2-Acyl-sn-glycero-3-phosphoethanolamine (n-C16:1) + ATP + Hexadecenoate (n-C16:1) => AMP + Phosphatidylethanolamine (dihexadec-9enoyl, n-C16:1) + Diphosphate in the cytosol. 2-acyl-glycerophospho-ethanolamine acyltransferase (n-C16:1), encoded by bin_41_peg_3146.
- 2-Acyl-sn-glycero-3-phosphoglycerol (n-C16:1) + ATP + Hexadecenoate (n-C16:1) => AMP + Phosphatidylglycerol (dihexadec-9-enoyl, n-C16:1) + Diphosphate in the cytosol. 2-acyl-glycerophospho-glycerol acyltransferase (n-C16:1), encoded by bin_41_peg_3146.
- 1,2-Diacyl-sn-glycerol (didodecanoyl, n-C12:0) + ATP => ADP + H+ + 1,2-didodecanoyl-sn-glycerol 3-phosphate in the cytosol. Diacylglycerol kinase (n-C12:0), no gene assigned.
- CTP + H+ + 1,2-didodecanoyl-sn-glycerol 3-phosphate => CDP-1,2-didodecanoylglycerol + Diphosphate in the cytosol. CDP-diacylglycerol synthetase (n-C12:0) (EC 2.7.7.41), encoded by bin_41_peg_3147.
- CDP-1,2-didodecanoylglycerol + Glycerol 3-phosphate => CMP + H+ + Phosphatidylglycerophosphate (didodecanoyl, n-C12:0) in the cytosol. Phosphatidylglycerol synthase (n-C12:0) (EC 2.7.8.5), no gene assigned.
- 1,2-Diacyl-sn-glycerol (ditetradecanoyl, n-C14:0) + ATP => ADP + H+ + 1,2-ditetradecanoyl-sn-glycerol 3-phosphate in the cytosol. Diacylglycerol kinase (n-C14:0), no gene assigned.
- CTP + H+ + 1,2-ditetradecanoyl-sn-glycerol 3-phosphate => CDP-1,2-ditetradecanoylglycerol + Diphosphate in the cytosol. CDP-diacylglycerol synthetase (n-C14:0) (EC 2.7.7.41), encoded by bin_41_peg_3147.
- CDP-1,2-ditetradecanoylglycerol + Glycerol 3-phosphate => CMP + H+ + Phosphatidylglycerophosphate (ditetradecanoyl, n-C14:0) in the cytosol. Phosphatidylglycerol synthase (n-C14:0), no gene assigned.
- 1,2-Diacyl-sn-glycerol (ditetradec-7-enoyl, n-C14:1) + ATP => ADP + H+ + 1,2-ditetradec-7-enoyl-sn-glycerol 3-phosphate in the cytosol. Diacylglycerol kinase (n-C14:1), no gene assigned.
- CTP + H+ + 1,2-ditetradec-7-enoyl-sn-glycerol 3-phosphate => CDP-1,2-ditetradec-7-enoylglycerol + Diphosphate in the cytosol. CDP-diacylglycerol synthetase (n-C14:1) (EC 2.7.7.41), encoded by bin_41_peg_3147.
- CDP-1,2-ditetradec-7-enoylglycerol + Glycerol 3-phosphate => CMP + H+ + Phosphatidylglycerophosphate (ditetradec-7-enoyl, n-C14:1) in the cytosol. Phosphatidylglycerol synthase (n-C14:1), no gene assigned.
- 1,2-Diacyl-sn-glycerol (dihexadecanoyl, n-C16:0) + ATP => ADP + H+ + 1,2-dihexadecanoyl-sn-glycerol 3-phosphate in the cytosol. Diacylglycerol kinase (n-C16:0) (EC 2.7.1.107), encoded by bin_41_peg_1230.
- CTP + H+ + 1,2-dihexadecanoyl-sn-glycerol 3-phosphate => CDP-1,2-dihexadecanoylglycerol + Diphosphate in the cytosol. CDP-diacylglycerol synthetase (n-C16:0) (EC 2.7.7.41), encoded by bin_41_peg_3147.
- CDP-1,2-dihexadecanoylglycerol + Glycerol 3-phosphate => CMP + H+ + Phosphatidylglycerophosphate (dihexadecanoyl, n-C16:0) in the cytosol. Phosphatidylglycerol synthase (n-C16:0) (EC 2.7.8.5), no gene assigned.
- 1,2-Diacyl-sn-glycerol (dihexadec-9-enoyl, n-C16:1) + ATP => ADP + H+ + 1,2-dihexadec-9-enoyl-sn-glycerol 3-phosphate in the cytosol. Diacylglycerol kinase (n-C16:1), no gene assigned.
- CTP + H+ + 1,2-dihexadec-9-enoyl-sn-glycerol 3-phosphate => CDP-1,2-dihexadec-9-enoylglycerol + Diphosphate in the cytosol. CDP-diacylglycerol synthetase (n-C16:1) (EC 2.7.7.41), encoded by bin_41_peg_3147.
- CDP-1,2-dihexadec-9-enoylglycerol + Glycerol 3-phosphate => CMP + H+ + Phosphatidylglycerophosphate (dihexadec-9-enoyl, n-C16:1) in the cytosol. Phosphatidylglycerol synthase (n-C16:1) (EC 2.7.8.5), no gene assigned.
- 1,2-Diacyl-sn-glycerol (dioctadecanoyl, n-C18:0) + ATP => ADP + H+ + 1,2-dioctadecanoyl-sn-glycerol 3-phosphate in the cytosol. Diacylglycerol kinase (n-C18:0), no gene assigned.
- CTP + H+ + 1,2-dioctadecanoyl-sn-glycerol 3-phosphate => CDP-1,2-dioctadecanoylglycerol + Diphosphate in the cytosol. CDP-diacylglycerol synthetase (n-C18:0) (EC 2.7.7.41), encoded by bin_41_peg_3147.
- CDP-1,2-dioctadecanoylglycerol + Glycerol 3-phosphate => CMP + H+ + Phosphatidylglycerophosphate (dioctadecanoyl, n-C18:0) in the cytosol. Phosphatidylglycerol synthase (n-C18:0) (EC 2.7.8.5), no gene assigned.
- 1,2-Diacyl-sn-glycerol (dioctadec-11-enoyl, n-C18:1) + ATP => ADP + H+ + 1,2-dioctadec-11-enoyl-sn-glycerol 3-phosphate in the cytosol. Diacylglycerol kinase (n-C18:1), no gene assigned.
- CTP + H+ + 1,2-dioctadec-11-enoyl-sn-glycerol 3-phosphate => CDP-1,2-dioctadec-11-enoylglycerol + Diphosphate in the cytosol. CDP-diacylglycerol synthetase (n-C18:1) (EC 2.7.7.41), encoded by bin_41_peg_3147.
- CDP-1,2-dioctadec-11-enoylglycerol + Glycerol 3-phosphate => CMP + H+ + Phosphatidylglycerophosphate (dioctadec-11-enoyl, n-C18:1) in the cytosol. Phosphatidylglycerol synthase (n-C18:1) (EC 2.7.8.5), no gene assigned.
- Dihydroxyacetone phosphate + H+ + NADH <=> Glycerol 3-phosphate + NAD+ in the cytosol. Glycerol 3 phosphate dehydrogenase  NAD (EC 1.1.1.8, 1.1.1.94), encoded by bin_41_peg_2667.
- Dodecanoyl-ACP (n-C12:0ACP) + Glycerol 3-phosphate => 1-dodecanoyl-sn-glycerol 3-phosphate + Acyl carrier protein in the cytosol. Glycerol-3-phosphate acyltransferase (C12:0) (EC 2.3.1.15), encoded by bin_41_peg_4782.
- 1-dodecanoyl-sn-glycerol 3-phosphate + Dodecanoyl-ACP (n-C12:0ACP) => Acyl carrier protein + 1,2-didodecanoyl-sn-glycerol 3-phosphate in the cytosol. 1-tetradecanoyl-sn-glycerol 3-phosphate O-acyltransferase (n-C12:0) (EC 2.3.1.51), no gene assigned.
- Glycerol 3-phosphate + Cis-hexadec-9-enoyl-[acyl-carrier protein] (n-C16:1) => 1-hexadec-9-enoyl-sn-glycerol 3-phosphate + Acyl carrier protein in the cytosol. Glycerol-3-phosphate acyltransferase (C16:1) (EC 2.3.1.15), encoded by bin_41_peg_4782 or bin_41_peg_7337.
- 1-hexadec-9-enoyl-sn-glycerol 3-phosphate + Cis-hexadec-9-enoyl-[acyl-carrier protein] (n-C16:1) => Acyl carrier protein + 1,2-dihexadec-9-enoyl-sn-glycerol 3-phosphate in the cytosol. 1-hexadec-7-enoyl-sn-glycerol 3-phosphate O-acyltransferase (n-C16:1) (EC 2.3.1.51), no gene assigned.
- Sn-Glycero-3-phosphocholine + H2O => Choline + Glycerol 3-phosphate + H+ in the cytosol. Glycerophosphodiester phosphodiesterase (Glycerophosphocholine) (EC 3.1.4.2, 3.1.4.46), encoded by bin_41_peg_2725.
- Sn-Glycero-3-phosphoethanolamine + H2O => Ethanolamine + Glycerol 3-phosphate + H+ in the cytosol. Glycerophosphodiester phosphodiesterase (Glycerophosphoethanolamine) (EC 3.1.4.2, 3.1.4.46), encoded by bin_41_peg_2725.
- Glycerophosphoserine + H2O => Glycerol 3-phosphate + H+ + L-Serine in the periplasm. Glycerophosphodiester phosphodiesterase (Glycerophosphoserine) (EC 3.1.4.46), no gene assigned.
- 2-Acyl-sn-glycero-3-phosphoglycerol (n-C16:1) + H2O => Glycerophosphoglycerol + H+ + Hexadecenoate (n-C16:1) in the cytosol. Lysophospholipase L2 (2-acylglycerophosphoglycerol, n-C16:1), no gene assigned.
- Glycerophosphoglycerol + H2O => Glycerol 3-phosphate + Glycerol + H+ in the cytosol. Glycerophosphodiester phosphodiesterase (Glycerophosphoglycerol) (EC 3.1.4.46), encoded by bin_41_peg_2725.
- H2O + 1,2-didodecanoyl-sn-glycerol 3-phosphate => 1,2-Diacyl-sn-glycerol (didodecanoyl, n-C12:0) + Phosphate in the periplasm. Phosphatidate phosphatase (periplasmic, n-C12:0), no gene assigned.
- H2O + 1,2-dihexadec-9-enoyl-sn-glycerol 3-phosphate => 1,2-Diacyl-sn-glycerol (dihexadec-9-enoyl, n-C16:1) + Phosphate in the periplasm. Phosphatidate phosphatase (periplasmic, n-C16:1), no gene assigned.
- H2O + Phosphatidylglycerophosphate (didodecanoyl, n-C12:0) => Phosphatidylglycerol (didodecanoyl, n-C12:0) + Phosphate in the periplasm. Phosphatidylglycerol phosphate phosphatase (periplasm, n-C14:0) (EC 3.1.3.27), no gene assigned.
- H2O + Phosphatidylglycerol (didodecanoyl, n-C12:0) => 2-Acyl-sn-glycero-3-phosphoglycerol (n-C12:0) + Dodecanoate (n-C12:0) + H+ in the periplasm. Phospholipase A1 (phosphatidylglycerol, n-C12:0) (periplasm), no gene assigned.
- H2O + Phosphatidylglycerol (didodecanoyl, n-C12:0) => 1-Acyl-sn-glycero-3-phosphoglycerol (n-C12:0) + Dodecanoate (n-C12:0) + H+ in the periplasm. Phospholipase A2 (phosphatidylglycerol, n-C12:0) (periplasm), no gene assigned.
- 1-Acyl-sn-glycero-3-phosphoglycerol (n-C12:0) + H2O => Dodecanoate (n-C12:0) + Glycerophosphoglycerol + H+ in the periplasm. Lysophospholipase L1 (2-acylglycerophosphoglycerol, n-C12:0) (periplasm), no gene assigned.
- H2O + Phosphatidylglycerophosphate (ditetradecanoyl, n-C14:0) => Phosphatidylglycerol (ditetradecanoyl, n-C14:0) + Phosphate in the periplasm. Phosphatidylglycerol phosphate phosphatase (periplasm, n-C14:0), no gene assigned.
- 2 Phosphatidylglycerol (ditetradecanoyl, n-C14:0) <=> Cardiolipin (tetratetradecanoyl, n-C14:0) + Glycerol in the periplasm. Cardiolipin synthase (periplasmic, n-C14:0), encoded by bin_41_peg_5938 or bin_41_peg_983.
- Cardiolipin (tetratetradecanoyl, n-C14:0) + H2O => H+ + 1,2-ditetradecanoyl-sn-glycerol 3-phosphate + Phosphatidylglycerol (ditetradecanoyl, n-C14:0) in the periplasm. Cardiolipin hydrolase (periplasm, n-C14:0), no gene assigned.
- H2O + 1,2-ditetradecanoyl-sn-glycerol 3-phosphate => 1,2-Diacyl-sn-glycerol (ditetradecanoyl, n-C14:0) + Phosphate in the periplasm. Phosphatidate phosphatase (periplasmic, n-C14:0), no gene assigned.
- H2O + Phosphatidylglycerol (ditetradecanoyl, n-C14:0) => 2-Acyl-sn-glycero-3-phosphoglycerol (n-C14:0) + H+ + Tetradecanoate (n-C14:0) in the periplasm. Phospholipase A1 (phosphatidylglycerol, n-C14:0) (periplasm), no gene assigned.
- 2 Phosphatidylglycerol (ditetradec-7-enoyl, n-C14:1) <=> Cardiolipin (tetratetradec-7-enoyl, n-C14:1) + Glycerol in the periplasm. Cardiolipin synthase (periplasmic, n-C14:1), encoded by bin_41_peg_5938 or bin_41_peg_983.
- Cardiolipin (tetratetradec-7-enoyl, n-C14:1) + H2O => H+ + 1,2-ditetradec-7-enoyl-sn-glycerol 3-phosphate + Phosphatidylglycerol (ditetradec-7-enoyl, n-C14:1) in the periplasm. Cardiolipin hydrolase (periplasm, n-C14:1), no gene assigned.
- H2O + 1,2-ditetradec-7-enoyl-sn-glycerol 3-phosphate => 1,2-Diacyl-sn-glycerol (ditetradec-7-enoyl, n-C14:1) + Phosphate in the periplasm. Phosphatidate phosphatase (periplasmic, n-C14:1), no gene assigned.
- H2O + Phosphatidylglycerol (ditetradec-7-enoyl, n-C14:1) => 2-Acyl-sn-glycero-3-phosphoglycerol (n-C14:1) + H+ + Tetradecenoate (n-C14:1) in the periplasm. Phospholipase A1 (phosphatidylglycerol, n-C14:1) (periplasm), no gene assigned.
- 2 Phosphatidylglycerol (dihexadecanoyl, n-C16:0) <=> Cardiolipin (tetrahexadecanoyl, n-C16:0) + Glycerol in the periplasm. Cardiolipin synthase (periplasmic, n-C16:0), encoded by bin_41_peg_5938 or bin_41_peg_983.
- Cardiolipin (tetrahexadecanoyl, n-C16:0) + H2O => H+ + 1,2-dihexadecanoyl-sn-glycerol 3-phosphate + Phosphatidylglycerol (dihexadecanoyl, n-C16:0) in the periplasm. Cardiolipin hydrolase (periplasm, n-C16:0), no gene assigned.
- H2O + 1,2-dihexadecanoyl-sn-glycerol 3-phosphate => 1,2-Diacyl-sn-glycerol (dihexadecanoyl, n-C16:0) + Phosphate in the periplasm. Phosphatidate phosphatase (periplasmic, n-C16:0) (EC 3.1.3.4), no gene assigned.
- H2O + Phosphatidylglycerol (dihexadecanoyl, n-C16:0) => 2-Acyl-sn-glycero-3-phosphoglycerol (n-C16:0) + H+ + Hexadecanoate (n-C16:0) in the periplasm. Phospholipase A1 (phosphatidylglycerol, n-C16:0) (periplasm), no gene assigned.
- 2 Phosphatidylglycerol (dioctadecanoyl, n-C18:0) <=> Cardiolipin (tetraoctadecanoyl, n-C18:0) + Glycerol in the periplasm. Cardiolipin synthase (periplasmic, n-C18:0), encoded by bin_41_peg_5938 or bin_41_peg_983.
- Cardiolipin (tetraoctadecanoyl, n-C18:0) + H2O => H+ + 1,2-dioctadecanoyl-sn-glycerol 3-phosphate + Phosphatidylglycerol (dioctadecanoyl, n-C18:0) in the periplasm. Cardiolipin hydrolase (periplasm, n-C18:0), no gene assigned.
- H2O + 1,2-dioctadecanoyl-sn-glycerol 3-phosphate => 1,2-Diacyl-sn-glycerol (dioctadecanoyl, n-C18:0) + Phosphate in the periplasm. Phosphatidate phosphatase (periplasmic, n-C18:0), no gene assigned.
- H2O + Phosphatidylglycerol (dioctadecanoyl, n-C18:0) => 2-Acyl-sn-glycero-3-phosphoglycerol (n-C18:0) + H+ + Octadecanoate (n-C18:0) in the periplasm. Phospholipase A1 (phosphatidylglycerol, n-C18:0) (periplasm), no gene assigned.
- 2 Phosphatidylglycerol (dioctadec-11-enoyl, n-C18:1) <=> Cardiolipin (tetraoctadec-11-enoyl, n-C18:1) + Glycerol in the periplasm. Cardiolipin synthase (periplasmic, n-C18:1), encoded by bin_41_peg_5938 or bin_41_peg_983.
- Cardiolipin (tetraoctadec-11-enoyl, n-C18:1) + H2O => H+ + 1,2-dioctadec-11-enoyl-sn-glycerol 3-phosphate + Phosphatidylglycerol (dioctadec-11-enoyl, n-C18:1) in the periplasm. Cardiolipin hydrolase (periplasm, n-C18:1), no gene assigned.
- H2O + 1,2-dioctadec-11-enoyl-sn-glycerol 3-phosphate => 1,2-Diacyl-sn-glycerol (dioctadec-11-enoyl, n-C18:1) + Phosphate in the periplasm. Phosphatidate phosphatase (periplasmic, n-C18:1), no gene assigned.
- H2O + Phosphatidylglycerol (dioctadec-11-enoyl, n-C18:1) => 2-Acyl-sn-glycero-3-phosphoglycerol (n-C18:1) + H+ + Octadecenoate (n-C18:1) in the periplasm. Phospholipase A1 (phosphatidylglycerol, n-C18:1) (periplasm), no gene assigned.
- H2O + Phosphatidylglycerophosphate (ditetradec-7-enoyl, n-C14:1) => Phosphatidylglycerol (ditetradec-7-enoyl, n-C14:1) + Phosphate in the periplasm. Phosphatidylglycerol phosphate phosphatase (periplasm, n-C14:1), no gene assigned.
- H2O + Phosphatidylglycerophosphate (dihexadecanoyl, n-C16:0) => Phosphatidylglycerol (dihexadecanoyl, n-C16:0) + Phosphate in the periplasm. Phosphatidylglycerol phosphate phosphatase (periplasm, n-C16:0) (EC 3.1.3.27), no gene assigned.
- H2O + Phosphatidylglycerophosphate (dihexadec-9-enoyl, n-C16:1) => Phosphatidylglycerol (dihexadec-9-enoyl, n-C16:1) + Phosphate in the periplasm. Phosphatidylglycerol phosphate phosphatase (periplasm, n-C16:1) (EC 3.1.3.27), no gene assigned.
- H2O + Phosphatidylglycerol (dihexadec-9-enoyl, n-C16:1) => 2-Acyl-sn-glycero-3-phosphoglycerol (n-C16:1) + H+ + Hexadecenoate (n-C16:1) in the periplasm. Phospholipase A1 (phosphatidylglycerol, n-C16:1) (periplasm), no gene assigned.
- H2O + Phosphatidylglycerophosphate (dioctadecanoyl, n-C18:0) => Phosphatidylglycerol (dioctadecanoyl, n-C18:0) + Phosphate in the periplasm. Phosphatidylglycerol phosphate phosphatase (periplasm, n-C18:0) (EC 3.1.3.27), no gene assigned.
- H2O + Phosphatidylglycerophosphate (dioctadec-11-enoyl, n-C18:1) => Phosphatidylglycerol (dioctadec-11-enoyl, n-C18:1) + Phosphate in the periplasm. Phosphatidylglycerol phosphate phosphatase (periplasm, n-C18:1) (EC 3.1.3.27), no gene assigned.
- H2O + Phosphatidylethanolamine (didodecanoyl, n-C12:0) => 2-Acyl-sn-glycero-3-phosphoethanolamine (n-C12:0) + Dodecanoate (n-C12:0) + H+ in the periplasm. Phospholipase A1 (phosphatidylethanolamine, n-C12:0) (periplasm), no gene assigned.
- H2O + Phosphatidylethanolamine (ditetradecanoyl, n-C14:0) => 2-Acyl-sn-glycero-3-phosphoethanolamine (n-C14:0) + H+ + Tetradecanoate (n-C14:0) in the periplasm. Phospholipase A1 (phosphatidylethanolamine, n-C14:0) (periplasm), no gene assigned.
- H2O + Phosphatidylethanolamine (ditetradec-7-enoyl, n-C14:1) => 2-Acyl-sn-glycero-3-phosphoethanolamine (n-C14:1) + H+ + Tetradecenoate (n-C14:1) in the periplasm. Phospholipase A1 (phosphatidylethanolamine, n-C14:1) (periplasm), no gene assigned.
- H2O + Phosphatidylethanolamine (dihexadec-9enoyl, n-C16:1) => 2-Acyl-sn-glycero-3-phosphoethanolamine (n-C16:1) + H+ + Hexadecenoate (n-C16:1) in the periplasm. Phospholipase A1 (phosphatidylethanolamine, n-C16:1) (periplasm), no gene assigned.
- H2O + Phosphatidylethanolamine (dioctadec-11-enoyl, n-C18:1) => 2-Acyl-sn-glycero-3-phosphoethanolamine (n-C18:1) + H+ + Octadecenoate (n-C18:1) in the periplasm. Phospholipase A1 (phosphatidylethanolamine, n-C18:1) (periplasm), no gene assigned.

Genes: bin_41_peg_3146, bin_41_peg_4782, bin_41_peg_5938, bin_41_peg_983, bin_41_peg_1230, bin_41_peg_3147, bin_41_peg_7337, bin_41_peg_2667, bin_41_peg_2725

Subsystem: Glycerophospholipid metabolism